One subsystem of AGORA2 Klebsiella pneumoniae UHKPC40, a genome-scale metabolic model of Klebsiella pneumoniae UHKPC40, version 2.01: 9 reactions and 17 genes.
Reactions are grouped by the subsystem they have in other AGORA2 strains.

reaction | equation | compartment | EC | gene rule | PMID
4 hydroxybenzoate carboxy lyase phenol forming | 4-hydroxybenzoate + proton <-> Carbon dioxide + Phenol | cytoplasm | - | HK46_RS12650 | -
Aryl dialkyl phosphate hydrolase | Aryl dialkyl phosphate + Water <-> Dialkyl phosphate + proton + Phenol | cytoplasm | - | WP_002923203.1 or HK46_RS23790 | -
4-Nitrophenyl phosphate phosphohydrolase | 4-nitrophenyl phosphate(2-) + Water -> proton + hydrogenphosphate + 4-Hydroxynitrobenzene, p-Nitrophenol | cytoplasm | 3.1.3.1, 3.1.3.2, 3.1.3.41 | WP_002902516.1 or WP_002904861.1 or WP_002904854.1 or HK46_RS21965 or WP_004232385.1 or WP_002895889.1 or WP_004151530.1 | -
ATP:anthranilate N-adenylyltransferase | anthranilate + ATP <-> N-Adenylylanthranilate + Diphosphate | cytoplasm | - | HK46_RS19695 | -
4-aminobenzoate,NADPH:oxygen oxidoreductase (1-hydroxylating, decarboxylating) | 4-Aminobenzoate + 2 proton + Nicotinamide adenine dinucleotide phosphate - reduced + O2 -> 4-Aminophenol + Carbon dioxide + Water + Nicotinamide adenine dinucleotide phosphate | cytoplasm | - | HK46_RS16950 or WP_002887467.1 | -
4-aminobenzoate,NADH:oxygen oxidoreductase (1-hydroxylating, decarboxylating) | 4-Aminobenzoate + 2 proton + Nicotinamide adenine dinucleotide - reduced + O2 -> 4-Aminophenol + Carbon dioxide + Water + Nicotinamide adenine dinucleotide | cytoplasm | - | WP_002887467.1 or HK46_RS16950 | -
Acylamide aminohydrolase | Benzamide + Water -> benzoate + Ammonium | cytoplasm | 3.5.1.4 | HK46_RS03745 or HK46_RS20535 | -
Digallate acylhydrolase | Digallate + Water <-> 2 Gallate + proton | cytoplasm | - | WP_004151556.1 | -
Dihydrophloroglucinol hydrolase | Dihydrophloroglucinol + Water <-> 3-Hydroxy-5-oxohexanoate + proton | cytoplasm | - | HK46_RS19060 | -

Genes: HK46_RS12650, WP_002902516.1, WP_002904861.1, WP_002904854.1, HK46_RS21965, WP_004232385.1, WP_002895889.1, WP_004151530.1, HK46_RS19695, HK46_RS16950, WP_002887467.1, WP_002923203.1, HK46_RS23790, HK46_RS03745, HK46_RS20535, WP_004151556.1, HK46_RS19060

Subsystem: Aminobenzoate degradation